One subsystem of Lactobacillus rhamnosus strain 24 (Tjmoutinho/Lactobacillus), a genome-scale metabolic model of Lacticaseibacillus rhamnosus: 8 reactions and 9 genes.
The model file names no subsystems; reactions are grouped by the subsystem or pathway that their identifiers have in BiGG, VMH, KEGG or MetaCyc, so a group may be only a fragment of its pathway.

reaction | equation | compartment | EC | gene rule | PMID
(R)-Glycerate:NAD+ oxidoreductase | NAD + Glycerate <=> NADH + H+ + Tartronate semialdehyde | cytosol | 1.1.1.60 | 47715__SBML_DOTCSBML_DOT__peg_._852 or 47715__SBML_DOTCSBML_DOT__peg_._852 | -
(R)-Glycerate:NADP+ oxidoreductase | NADP + Glycerate <=> NADPH + H+ + Tartronate semialdehyde | cytosol | 1.1.1.60 | 47715__SBML_DOTCSBML_DOT__peg_._852 or 47715__SBML_DOTCSBML_DOT__peg_._852 | -
glycine synthase | NAD + Glycine + Tetrahydrofolate <=> NADH + CO2 + NH3 + 5-10-Methylenetetrahydrofolate | cytosol | 1.4.4.2, 1.8.1.4, 2.1.2.10 | 47715__SBML_DOTCSBML_DOT__peg_._1305 | -
4-hydroxy-2-oxoglutarate glyoxylate-lyase (pyruvate-forming) | 4-Hydroxy-2-oxoglutarate <=> Pyruvate + Glyoxalate | cytosol | 4.1.3.16, 4.1.3.42 | ((47715__SBML_DOTCSBML_DOT__peg_._1047 or 47715__SBML_DOTCSBML_DOT__peg_._1055 or 47715__SBML_DOTCSBML_DOT__peg_._2833) and (47715__SBML_DOTCSBML_DOT__peg_._1055 or 47715__SBML_DOTCSBML_DOT__peg_._2833)) or (47715__SBML_DOTCSBML_DOT__peg_._1055 or 47715__SBML_DOTCSBML_DOT__peg_._2833) | -
Glycolate:NADP+ oxidoreductase | NADP + Glycolate <=> NADPH + Glyoxalate + H+ | cytosol | 1.1.1.26, 1.1.1.79 | 47715__SBML_DOTCSBML_DOT__peg_._911 and 47715__SBML_DOTCSBML_DOT__peg_._911 | -
Glycolate:NAD+ oxidoreductase | NAD + Glycolate <=> NADH + Glyoxalate + H+ | cytosol | 1.1.1.26, 1.1.1.29, 1.1.99.14 | (47715__SBML_DOTCSBML_DOT__peg_._911 and 47715__SBML_DOTCSBML_DOT__peg_._911) or 47715__SBML_DOTCSBML_DOT__peg_._911 | -
2-Phosphoglycolate phosphohydrolase | H2O + 2-Phosphoglycolate => Phosphate + Glycolate | cytosol | 3.1.3.18 | 47715__SBML_DOTCSBML_DOT__peg_._1922 | -
hydroxypyruvate carboxy-lyase (glycolaldehyde-forming) | H+ + Hydroxypyruvate <=> CO2 + Glycolaldehyde | cytosol | 4.1.1.40 | 47715__SBML_DOTCSBML_DOT__peg_._2876 or 47715__SBML_DOTCSBML_DOT__peg_._2877 | -

Subsystem: Glyoxylate and dicarboxylate metabolism